One subsystem of blankName (saracardoso/Metabolic_Models), a genome-scale metabolic model of Homo sapiens: 18 reactions and 18 genes.

reaction | equation | compartment | EC | gene rule | PMID
MAR04657 | 2-amino-3-oxoadipate + H+ → 5-aminolevulinate + CO2 | mitochondria | 2.3.1.37 | ALAS1 or ALAS2 or CPNE7 | 7592562
MAR04744 | 2 5-aminolevulinate → H+ + 2 H2O + porphobilinogen | cytosol | 4.2.1.24 | ALAD | 15144063, 2394940 Closed in the default model.
MAR04746 | H2O + 4 porphobilinogen → 4 H+ + hydroxymethylbilane + 4 NH3 | cytosol | 2.5.1.61 | HMBS | 1418238
MAR04748 | hydroxymethylbilane → H2O + uroporphyrinogen III | cytosol | 4.2.1.75 | UROS | 3138984, 6466301, 7092213
MAR04750 | 4 H+ + uroporphyrinogen III → 4 CO2 + coproporphyrinogen III | cytosol | 4.1.1.37 | UROD | -
MAR04752 | coproporphyrinogen III + 2 H+ + O2 → 2 CO2 + 2 H2O + protoporphyrinogen IX | cytosol | 1.3.3.3 | CPOX | 11248690, 16176984, 16239244
MAR04757 | 3 O2 + protoporphyrinogen IX → 3 H2O2 + protoporphyrin | cytosol | 1.3.3.4 | PPOX | - Closed in the default model.
MAR04770 | coproporphyrin III + 6 H+ ⇌ coproporphyrinogen III | cytosol | - | - | 11281297
MAR04769 | 6 H+ + uroporphyrin I ⇌ uroporphyrinogen III | cytosol | - | - | 11281297
MAR04771 | H2O + uroporphyrinogen I ⇌ hydroxymethylbilane | cytosol | - | - | -
MAR04755 | 3 O2 + protoporphyrinogen IX → 3 H2O2 + protoporphyrin | mitochondria | 1.3.3.4 | PPOX | 14535846, 16621625, 9578577 Closed in the default model.
MAR04758 | Fe2+ [mitochondria] + protoporphyrin [mitochondria] → 2 H+ [cytosol] + heme [mitochondria] | several | 4.99.1.1 | FECH | 11175906, 11215517, 11853551, 11947230, 1624416, 182145, 2310748, 3196293, 3702737, 406931, 6425295, 7309736, 8818224, 9712849, 9808757 Closed in the default model.
MAR04764 | biliverdin + H+ + NADH → bilirubin + NAD+ | cytosol | 1.3.1.24 | BLVRB or BLVRA | - Closed in the default model.
MAR04772 | 4 H+ + uroporphyrinogen I → 4 CO2 + coproporphyrinogen I | cytosol | 4.1.1.37 | UROD | 17360334
MAR04773 | coproporphyrin I + 6 H+ ⇌ coproporphyrinogen I | cytosol | - | - | 11281297
MAR08634 | biliverdin + H+ + NADPH → bilirubin + NADP+ | cytosol | 1.5.1.30, 1.3.1.24 | BLVRB or BLVRA | -
MAR03991 | 4 Fe2+ + 4 H+ + O2 → 4 Fe3+ + 2 H2O | extracellular | 1.16.3.1 | CP or HPS3 or FXN or FTH1 or FTMT | 16405854, 2154449, 9162052, 9722559 Closed in the default model.
MAR06395 | ascorbate + 2 Fe3+ → dehydroascorbic acid + 2 Fe2+ + 2 H+ | extracellular | 1.-.-.- | CYBRD1 | -

Genes: CP, HPS3, FXN, FTH1, FTMT, ALAS1, ALAS2, CPNE7, ALAD, HMBS, UROS, UROD, CPOX, PPOX, FECH, BLVRB, BLVRA, CYBRD1

Subsystem: Porphyrin metabolism